One subsystem of HepG2model_modified (SysBioChalmers/EnzymeConstrained_humanModels), a genome-scale metabolic model of an organism or community that the file does not name: 19 reactions and 14 genes.

- FAD + linoleoyl-CoA → FADH2 + trans,cis,cis-2,9,12-octadecatrienoyl-CoA in the mitochondria. HMR_3275 (EC 1.3.8.7, 1.3.8.8, 1.3.8.9, 1.3.99.-), encoded by ACADVL or ACADM or ACAD9.
- H2O + trans,cis,cis-2,9,12-octadecatrienoyl-CoA → (3S)-3-hydroxylinoleoyl-CoA in the mitochondria. HMR_3277 (EC 4.2.1.17), encoded by HADHA or ECHS1.
- (3S)-3-hydroxylinoleoyl-CoA + NAD+ → 3-oxolinoleoyl-CoA + H+ + NADH in the mitochondria. HMR_3278 (EC 1.1.1.35, 1.1.1.211), encoded by HSD17B10 or HADHA or HADH.
- 3-oxolinoleoyl-CoA + CoA → acetyl-CoA + cis,cis-palmito-7,10-dienoyl-CoA in the mitochondria. HMR_3279 (EC 2.3.1.16, 1.1.1.211), encoded by HADHA or HADHB or ACAA2.
- cis,cis-palmito-7,10-dienoyl-CoA + FAD → FADH2 + trans,cis,cis-2,7,10-hexadecatrienoyl-CoA in the mitochondria. HMR_3280 (EC 1.3.8.7, 1.3.8.8, 1.3.8.9, 1.3.99.-), encoded by ACADVL or ACADM or ACAD9.
- H2O + trans,cis,cis-2,7,10-hexadecatrienoyl-CoA → (3S)-3-hydroxy-cis,cis-palmito-7,10-dienoyl-CoA in the mitochondria. HMR_3281 (EC 4.2.1.17), encoded by HADHA or ECHS1.
- (3S)-3-hydroxy-cis,cis-palmito-7,10-dienoyl-CoA + NAD+ → 3-oxo-cis,cis-7,10-hexadecadienoyl-CoA + H+ + NADH in the mitochondria. HMR_3282 (EC 1.1.1.35, 1.1.1.211), encoded by HSD17B10 or HADHA or HADH.
- 3-oxo-cis,cis-7,10-hexadecadienoyl-CoA + CoA → acetyl-CoA + cis,cis-myristo-5,8-dienoyl-CoA in the mitochondria. HMR_3283 (EC 2.3.1.16, 1.1.1.211), encoded by HADHA or HADHB or ACAA2.
- cis,cis-myristo-5,8-dienoyl-CoA + FAD → FADH2 + trans-2-cis,cis-5,8-tetradecatrienoyl-CoA in the mitochondria. HMR_3284 (EC 1.3.8.7, 1.3.8.8, 1.3.8.9, 1.3.99.-), encoded by ACADVL or ACADM or ACAD9.
- H2O + trans-2-cis,cis-5,8-tetradecatrienoyl-CoA → 3(S)-hydroxy-(5Z,8Z)-tetradecadienoyl-CoA in the mitochondria. HMR_3285 (EC 4.2.1.17), encoded by HADHA or ECHS1.
- 3(S)-hydroxy-(5Z,8Z)-tetradecadienoyl-CoA + NAD+ → 3-oxo-cis,cis-5,8-tetradecadienoyl-CoA + H+ + NADH in the mitochondria. HMR_3286 (EC 1.1.1.35, 1.1.1.211), encoded by HSD17B10 or HADHA or HADH.
- 3-oxo-cis,cis-5,8-tetradecadienoyl-CoA + CoA → acetyl-CoA + cis,cis-3,6-dodecadienoyl-CoA in the mitochondria. HMR_3287 (EC 2.3.1.16, 1.1.1.211), encoded by HADHA or HADHB or ACAA2.
- cis,cis-3,6-dodecadienoyl-CoA + FAD → FADH2 + trans,cis-lauro-2,6-dienoyl-CoA in the mitochondria. HMR_3288 (EC 5.3.3.8, 5.3.3.-), encoded by ECH1 or ECI1 or ECI2.
- H2O + trans,cis-lauro-2,6-dienoyl-CoA → (3S)-3-hydroxydodec-cis-6-enoyl-CoA in the mitochondria. HMR_3290 (EC 4.2.1.17), encoded by HADHA or ECHS1.
- (3S)-3-hydroxydodec-cis-6-enoyl-CoA + NAD+ → 3-oxolaur-6-cis-enoyl-CoA + H+ + NADH in the mitochondria. HMR_3292 (EC 1.1.1.35, 1.1.1.211), encoded by HSD17B10 or HADHA or HADH.
- 3-oxolaur-6-cis-enoyl-CoA + CoA → 4-cis-decenoyl-CoA + acetyl-CoA in the mitochondria. HMR_3293 (EC 2.3.1.16, 1.1.1.211), encoded by HADHA or HADHB or ACAA2.
- 4-cis-decenoyl-CoA + FAD → 2-trans-4-cis-decadienoyl-CoA + FADH2 in the mitochondria. HMR_3294 (EC 1.3.8.7, 1.3.8.8, 1.3.8.9, 1.3.99.-), encoded by ACADVL or ACADM or ACAD9.
- 2-trans-4-cis-decadienoyl-CoA + NAD+ → H+ + NADH + trans-3-decenoyl-CoA in the mitochondria. 2, 4-Dienoyl Coenzyme A Reductase (NADPH) (EC 1.3.1.34), encoded by DECR1 or DECR2.
- (2E)-decenoyl-CoA ⇌ trans-3-decenoyl-CoA in the mitochondria. HMR_3298 (EC 5.3.3.8), encoded by ECI1 or ECI2.

Subsystem: Beta oxidation of di-unsaturated fatty acids (n-6) (mitochondrial)